One subsystem of AGORA2 Acinetobacter baumannii Naval 18, a genome-scale metabolic model of Acinetobacter baumannii Naval 18, version 2.01: 12 reactions and 11 genes.

reaction | equation | compartment | EC | gene rule | PMID
adenylsuccinate lyase | N6-(1,2-Dicarboxyethyl)-AMP <-> AMP + Fumarate | cytosol | 4.3.2.2 | Acinetobacter_baumannii_Naval_18__.RAST.CDS.2869 | -
adenylosuccinate lyase | (S)-2-[5-Amino-1-(5-phospho-D-ribosyl)imidazole-4-carboxamido]succinate <-> 5-Amino-1-(5-Phospho-D-ribosyl)imidazole-4-carboxamide + Fumarate | cytosol | 4.3.2.2 | Acinetobacter_baumannii_Naval_18__.RAST.CDS.2869 | -
Phosphoribosylaminoimidazolecarboxamide Formyltransferase | 10-Formyltetrahydrofolate + 5-Amino-1-(5-Phospho-D-ribosyl)imidazole-4-carboxamide <-> 5-Formamido-1-(5-phospho-D-ribosyl)imidazole-4-carboxamide + 5,6,7,8-Tetrahydrofolate | cytosol | 2.1.2.3 | 903897.3.2293_12.peg | -
IMP Cyclohydrolase | H2O + IMP <-> 5-Formamido-1-(5-phospho-D-ribosyl)imidazole-4-carboxamide | cytosol | 2.1.2.3, 3.5.4.10 | 903897.3.2293_12.peg | -
Glutamine Phosphoribosyldiphosphate Amidotransferase | L-glutamine + H2O + 5-Phospho-alpha-D-ribose 1-diphosphate -> L-glutamate + Diphosphate + 5-Phospho-beta-D-ribosylamine | cytosol | 2.4.2.14 | 903897.3.2205.peg | -
phosphoribosylglycinamide synthetase | ATP + Glycine + 5-Phospho-beta-D-ribosylamine -> ADP + N1-(5-Phospho-D-ribosyl)glycinamide + H+ + phosphate | cytosol | 6.3.4.13 | 903897.3.2292.peg | -
phosphoribosylglycinamide formyltransferase, irreversible | 10-Formyltetrahydrofolate + N1-(5-Phospho-D-ribosyl)glycinamide -> N2-Formyl-N1-(5-phospho-D-ribosyl)glycinamide + H+ + 5,6,7,8-Tetrahydrofolate | cytosol | 2.1.2.2 | 903897.3.1759_3.peg or 903897.3.4179_4.peg | -
Phosphoribosylformylglycinamidine Synthase | ATP + N2-Formyl-N1-(5-phospho-D-ribosyl)glycinamide + L-glutamine + H2O -> ADP + 2-(Formamido)-N1-(5-phospho-D-ribosyl)acetamidine + L-glutamate + H+ + phosphate | cytosol | 6.3.5.3 | 903897.3.1786_5_6.peg or 903897.3.1786_5_6.peg | -
phosphoribosylaminoimidazole synthase | ATP + 2-(Formamido)-N1-(5-phospho-D-ribosyl)acetamidine -> ADP + 5-amino-1-(5-phospho-D-ribosyl)imidazole + 2 H+ + phosphate | cytosol | 6.3.3.1 | 903897.3.1760_8.peg | -
Phosphoribosylaminoimidazole carboxylase | 5-amino-1-(5-phospho-D-ribosyl)imidazole + ATP + Bicarbonate -> 5-amino-1-(5-phospho-D-ribosyl)imidazole-4-carboxylate + ADP + H+ + phosphate | cytosol | 4.1.1.21 | 903897.3.209_9.peg | -
phosphoribosylaminoimidazolesuccinocarboxamide synthase | 5-amino-1-(5-phospho-D-ribosyl)imidazole-4-carboxylate + L-aspartate + ATP -> (S)-2-[5-Amino-1-(5-phospho-D-ribosyl)imidazole-4-carboxamido]succinate + ADP + H+ + phosphate | cytosol | 6.3.2.6 | 903897.3.122_10.peg | -
GAR transformylase-T | ATP + Formate + N1-(5-Phospho-D-ribosyl)glycinamide -> ADP + N2-Formyl-N1-(5-phospho-D-ribosyl)glycinamide + H+ + phosphate | cytosol | 2.1.2.- | Acinetobacter_baumannii_Naval_18__.RAST.CDS.4319 | -

Genes: Acinetobacter_baumannii_Naval_18__.RAST.CDS.2869, 903897.3.2293_12.peg, 903897.3.209_9.peg, 903897.3.1759_3.peg, 903897.3.4179_4.peg, Acinetobacter_baumannii_Naval_18__.RAST.CDS.4319, 903897.3.2205.peg, 903897.3.2292.peg, 903897.3.1760_8.peg, 903897.3.122_10.peg, 903897.3.1786_5_6.peg

Subsystem: Purine synthesis